A KEGG organism pathway
Organism: Solanum stenotomum (Eukaryotes > Plants > Eudicots > Nightshade family) (part 2 of 6)
Genes are placed on KEGG's reference pathway by orthology. The organism may not use every step.

Reaction sequence 10 (genes listed for only part of it):
(3) 2-Succinyl-5-enolpyruvyl-6-hydroxy-3-cyclohexene-1-carboxylate <=> (1R,6R)-6-Hydroxy-2-succinylcyclohexa-2,4-diene-1-carboxylate. 2-Succinyl-5-enolpyruvyl-6-hydroxy-3-cyclohexene-1-carboxylate <=> (1R,6R)-6-Hydroxy-2-succinylcyclohexa-2,4-diene-1-carboxylate + Pyruvate (R08166, EC 4.2.99.20). Catalysed by isochorismate synthase / 2-succinyl-5-enolpyruvyl-6-hydroxy-3-cyclohexene-1-carboxylate synthase / 2-succinyl-6-hydroxy-2,4-cyclohexadiene-1-carboxylate synthase / o-succinylbenzoate synthase: 125856412.
(4) (1R,6R)-6-Hydroxy-2-succinylcyclohexa-2,4-diene-1-carboxylate <=> 2-Succinylbenzoate. 2-Succinylbenzoate + H2O <=> (1R,6R)-6-Hydroxy-2-succinylcyclohexa-2,4-diene-1-carboxylate (R04031, EC 4.2.1.113). Catalysed by isochorismate synthase / 2-succinyl-5-enolpyruvyl-6-hydroxy-3-cyclohexene-1-carboxylate synthase / 2-succinyl-6-hydroxy-2,4-cyclohexadiene-1-carboxylate synthase / o-succinylbenzoate synthase: 125856412.
(5) 2-Succinylbenzoate <=> 2-Succinylbenzoyl-CoA. ATP + 2-Succinylbenzoate + CoA <=> AMP + Diphosphate + 2-Succinylbenzoyl-CoA (R04030, EC 6.2.1.26). Catalysed by o-succinylbenzoate---CoA ligase: 125847926.
(6) 2-Succinylbenzoyl-CoA <=> 1,4-Dihydroxy-2-naphthoyl-CoA. 2-Succinylbenzoyl-CoA <=> 1,4-Dihydroxy-2-naphthoyl-CoA + H2O (R07263, EC 4.1.3.36). Catalysed by naphthoate synthase: 125867957.
(7) 1,4-Dihydroxy-2-naphthoyl-CoA <=> 1,4-Dihydroxy-2-naphthoate. 1,4-Dihydroxy-2-naphthoyl-CoA + H2O <=> 1,4-Dihydroxy-2-naphthoate + CoA (R07262, EC 3.1.2.28). Catalysed by 1,4-dihydroxy-2-naphthoyl-CoA hydrolase: 125846271, 125859166.
(8) 1,4-Dihydroxy-2-naphthoate => 2-Carboxy-1,4-naphthoquinone. Reaction R12254. No gene is listed for this step.
(9) 2-Carboxy-1,4-naphthoquinone + Phytyl diphosphate <=> 2-Phytyl-1,4-naphthoquinone. Phytyl diphosphate + 2-Carboxy-1,4-naphthoquinone <=> 2-Phytyl-1,4-naphthoquinone + Diphosphate + CO2 (R12255, EC 2.5.1.130). Catalysed by 2-carboxy-1,4-naphthoquinone phytyltransferase: 125853605.
(10) 2-Phytyl-1,4-naphthoquinone <=> Demethylphylloquinol. 2-Phytyl-1,4-naphthoquinone + NADPH + H+ <=> Demethylphylloquinol + NADP+ (R11061, EC 1.6.5.12). Catalysed by demethylphylloquinone reductase: 125859518.
(11) Demethylphylloquinol <=> Phylloquinol. Demethylphylloquinol + S-Adenosyl-L-methionine <=> Phylloquinol + S-Adenosyl-L-homocysteine (R04994, EC 2.1.1.329). Catalysed by demethylphylloquinol methyltransferase: 125862708.

Reaction sequence 11:
(1) GTP <=> 2,5-Diamino-6-(5-phospho-D-ribosylamino)pyrimidin-4(3H)-one. GTP + 4 H2O <=> Formate + 2,5-Diamino-6-(5-phospho-D-ribosylamino)pyrimidin-4(3H)-one + 2 Orthophosphate (R00425, EC 3.5.4.25). Catalysed by 3,4-dihydroxy 2-butanone 4-phosphate synthase / GTP cyclohydrolase II: 125844052, 125845193, 125868890.
(2) 2,5-Diamino-6-(5-phospho-D-ribosylamino)pyrimidin-4(3H)-one <=> 5-Amino-6-(5'-phosphoribosylamino)uracil. 2,5-Diamino-6-(5-phospho-D-ribosylamino)pyrimidin-4(3H)-one + H2O <=> 5-Amino-6-(5'-phosphoribosylamino)uracil + Ammonia (R03459, EC 3.5.4.26). Catalysed by diaminohydroxyphosphoribosylaminopyrimidine deaminase / 5-amino-6-(5-phosphoribosylamino)uracil reductase: 125848625, 125855792.
(3) 5-Amino-6-(5'-phosphoribosylamino)uracil <=> 5-Amino-6-(5'-phospho-D-ribitylamino)uracil. 5-Amino-6-(5'-phospho-D-ribitylamino)uracil + NADP+ <=> 5-Amino-6-(5'-phosphoribosylamino)uracil + NADPH + H+ (R03458, EC 1.1.1.193). Catalysed by diaminohydroxyphosphoribosylaminopyrimidine deaminase / 5-amino-6-(5-phosphoribosylamino)uracil reductase: 125848625, 125855792.
(4) 5-Amino-6-(5'-phospho-D-ribitylamino)uracil <=> 5-Amino-6-(1-D-ribitylamino)uracil. 5-Amino-6-(5'-phospho-D-ribitylamino)uracil + H2O <=> 5-Amino-6-(1-D-ribitylamino)uracil + Orthophosphate (R07280, EC 3.1.3.104). Catalysed by FMN hydrolase / 5-amino-6-(5-phospho-D-ribitylamino)uracil phosphatase: 125868129; 5-amino-6-(5-phospho-D-ribitylamino)uracil phosphatase: 125843309.
(5) New starting compound: D-Ribulose 5-phosphate <=> L-3,4-Dihydroxybutan-2-one 4-phosphate. D-Ribulose 5-phosphate <=> L-3,4-Dihydroxybutan-2-one 4-phosphate + Formate (R07281, EC 4.1.99.12). Catalysed by 3,4-dihydroxy 2-butanone 4-phosphate synthase / GTP cyclohydrolase II: 125844052, 125845193, 125868890.
(6) 5-Amino-6-(1-D-ribitylamino)uracil + L-3,4-Dihydroxybutan-2-one 4-phosphate <=> 6,7-Dimethyl-8-(D-ribityl)lumazine. 5-Amino-6-(1-D-ribitylamino)uracil + L-3,4-Dihydroxybutan-2-one 4-phosphate <=> 6,7-Dimethyl-8-(D-ribityl)lumazine + 2 H2O + Orthophosphate (R04457, EC 2.5.1.78). Catalysed by 6,7-dimethyl-8-ribityllumazine synthase: 125863108, 125878209.
(7) 6,7-Dimethyl-8-(D-ribityl)lumazine <=> Riboflavin. 2 6,7-Dimethyl-8-(D-ribityl)lumazine <=> Riboflavin + 5-Amino-6-(1-D-ribitylamino)uracil (R00066, EC 2.5.1.9). Catalysed by riboflavin synthase: 125876720.
(8) Riboflavin <=> FMN. ATP + Riboflavin <=> ADP + FMN (R00549, EC 2.7.1.26). Catalysed by riboflavin kinase / FMN hydrolase: 125848494, 125875846.
(9) FMN <=> FAD. ATP + FMN <=> Diphosphate + FAD (R00161, EC 2.7.7.2). Catalysed by FAD synthetase: 125854550.

Reaction sequence 12:
(1) D-Glyceraldehyde 3-phosphate + Pyruvate <=> 1-Deoxy-D-xylulose 5-phosphate. Pyruvate + D-Glyceraldehyde 3-phosphate <=> 1-Deoxy-D-xylulose 5-phosphate + CO2 (R05636, EC 2.2.1.7). Catalysed by 1-deoxy-D-xylulose-5-phosphate synthase: 125843754, 125863865, 125878348.
(2) 1-Deoxy-D-xylulose 5-phosphate <=> 2-C-Methyl-D-erythritol 4-phosphate. 2-C-Methyl-D-erythritol 4-phosphate + NADP+ <=> 1-Deoxy-D-xylulose 5-phosphate + NADPH + H+ (R05688, EC 1.1.1.267). Catalysed by 1-deoxy-D-xylulose-5-phosphate reductoisomerase: 125858508.
(3) 2-C-Methyl-D-erythritol 4-phosphate <=> 4-(Cytidine 5'-diphospho)-2-C-methyl-D-erythritol. 2-C-Methyl-D-erythritol 4-phosphate + CTP <=> 4-(Cytidine 5'-diphospho)-2-C-methyl-D-erythritol + Diphosphate (R05633, EC 2.7.7.60). Catalysed by 2-C-methyl-D-erythritol 4-phosphate cytidylyltransferase: 125870494.
(4) 4-(Cytidine 5'-diphospho)-2-C-methyl-D-erythritol <=> 2-Phospho-4-(cytidine 5'-diphospho)-2-C-methyl-D-erythritol. 4-(Cytidine 5'-diphospho)-2-C-methyl-D-erythritol + ATP <=> 2-Phospho-4-(cytidine 5'-diphospho)-2-C-methyl-D-erythritol + ADP (R05634, EC 2.7.1.148). Catalysed by 4-diphosphocytidyl-2-C-methyl-D-erythritol kinase: 125863437.
(5) 2-Phospho-4-(cytidine 5'-diphospho)-2-C-methyl-D-erythritol <=> 2-C-Methyl-D-erythritol 2,4-cyclodiphosphate. 2-Phospho-4-(cytidine 5'-diphospho)-2-C-methyl-D-erythritol <=> 2-C-Methyl-D-erythritol 2,4-cyclodiphosphate + CMP (R05637, EC 4.6.1.12). Catalysed by 2-C-methyl-D-erythritol 2,4-cyclodiphosphate synthase: 125842259.
(6) 2-C-Methyl-D-erythritol 2,4-cyclodiphosphate <=> 1-Hydroxy-2-methyl-2-butenyl 4-diphosphate. 2-C-Methyl-D-erythritol 2,4-cyclodiphosphate + 2 Reduced ferredoxin <=> 1-Hydroxy-2-methyl-2-butenyl 4-diphosphate + H2O + 2 Oxidized ferredoxin (R08689, EC 1.17.7.1). Catalysed by (E)-4-hydroxy-3-methylbut-2-enyl-diphosphate synthase: 125843664. Alternatively: 1-Hydroxy-2-methyl-2-butenyl 4-diphosphate + H2O + Oxidized flavodoxin <=> 2-C-Methyl-D-erythritol 2,4-cyclodiphosphate + Reduced flavodoxin (R10859, EC 1.17.7.3). Catalysed by (E)-4-hydroxy-3-methylbut-2-enyl-diphosphate synthase: 125843664.
(7) 1-Hydroxy-2-methyl-2-butenyl 4-diphosphate <=> Isopentenyl diphosphate. 1-Hydroxy-2-methyl-2-butenyl 4-diphosphate + 2 Reduced ferredoxin + 2 H+ <=> Isopentenyl diphosphate + 2 Oxidized ferredoxin + H2O (R05884, EC 1.17.7.4). Catalysed by 4-hydroxy-3-methylbut-2-en-1-yl diphosphate reductase: 125871926.
(8) Isopentenyl diphosphate <=> Dimethylallyl diphosphate (R01123, EC 5.3.3.2). Catalysed by isopentenyl-diphosphate Delta-isomerase: 125855145, 125868326.

Reaction sequence 13:
(1) L-Aspartate <=> 4-Phospho-L-aspartate. ATP + L-Aspartate <=> ADP + 4-Phospho-L-aspartate (R00480, EC 2.7.2.4). Catalysed by aspartate kinase: 125867284; bifunctional aspartokinase / homoserine dehydrogenase 1: 125844766, 125874542.
(2) 4-Phospho-L-aspartate <=> L-Aspartate 4-semialdehyde. L-Aspartate 4-semialdehyde + Orthophosphate + NADP+ <=> 4-Phospho-L-aspartate + NADPH + H+ (R02291, EC 1.2.1.11). Catalysed by aspartate-semialdehyde dehydrogenase: 125868195.
(3) L-Aspartate 4-semialdehyde <=> (2S,4S)-4-Hydroxy-2,3,4,5-tetrahydrodipicolinate. L-Aspartate 4-semialdehyde + Pyruvate <=> (2S,4S)-4-Hydroxy-2,3,4,5-tetrahydrodipicolinate + H2O (R10147, EC 4.3.3.7). Catalysed by 4-hydroxy-tetrahydrodipicolinate synthase: 125859984, 125865621.
(4) (2S,4S)-4-Hydroxy-2,3,4,5-tetrahydrodipicolinate <=> 2,3,4,5-Tetrahydrodipicolinate. 2,3,4,5-Tetrahydrodipicolinate + NAD+ + H2O <=> (2S,4S)-4-Hydroxy-2,3,4,5-tetrahydrodipicolinate + NADH + H+ (R04198, EC 1.17.1.8). Catalysed by 4-hydroxy-tetrahydrodipicolinate reductase: 125853089. Alternatively: 2,3,4,5-Tetrahydrodipicolinate + NADP+ + H2O <=> (2S,4S)-4-Hydroxy-2,3,4,5-tetrahydrodipicolinate + NADPH + H+ (R04199, EC 1.17.1.8). Catalysed by 4-hydroxy-tetrahydrodipicolinate reductase: 125853089.
(5) 2,3,4,5-Tetrahydrodipicolinate <=> LL-2,6-Diaminoheptanedioate. LL-2,6-Diaminoheptanedioate + 2-Oxoglutarate <=> 2,3,4,5-Tetrahydrodipicolinate + L-Glutamate + H2O (R07613, EC 2.6.1.83). Catalysed by LL-diaminopimelate aminotransferase: 125844469, 125874098.
(6) LL-2,6-Diaminoheptanedioate <=> meso-2,6-Diaminoheptanedioate (R02735, EC 5.1.1.7). Catalysed by diaminopimelate epimerase: 125851209, 125871194.
(7) meso-2,6-Diaminoheptanedioate <=> L-Lysine. meso-2,6-Diaminoheptanedioate <=> L-Lysine + CO2 (R00451, EC 4.1.1.20). Catalysed by diaminopimelate decarboxylase: 125873190.

Reaction sequence 14:
(1) D-Fructose 6-phosphate <=> D-Mannose 6-phosphate. D-Mannose 6-phosphate <=> D-Fructose 6-phosphate (R00772, EC 5.3.1.8). Catalysed by mannose-6-phosphate isomerase: 125846851, 125852963, 125872102.
(2) D-Mannose 6-phosphate <=> D-Mannose 1-phosphate (R01818, EC 5.4.2.8). Catalysed by phosphomannomutase: 125842172, 125867324, 125867973, 125869300.
(3) D-Mannose 1-phosphate <=> GDP-mannose. GTP + D-Mannose 1-phosphate <=> Diphosphate + GDP-mannose (R00885, EC 2.7.7.13). Catalysed by mannose-1-phosphate guanylyltransferase: 125850520, 125859388, 125859460, 125872701.
(4) GDP-mannose <=> GDP-L-galactose (R00889, EC 5.1.3.18). Catalysed by GDP-D-mannose 3', 5'-epimerase: 125869350, 125870680.
(5) GDP-L-galactose <=> beta-L-Galactose 1-phosphate. GDP-L-galactose + D-Mannose 1-phosphate <=> beta-L-Galactose 1-phosphate + GDP-mannose (R07678, EC 2.7.7.69). Catalysed by GDP-L-galactose phosphorylase: 125846607, 125872540.
(6) beta-L-Galactose 1-phosphate <=> L-Galactose. beta-L-Galactose 1-phosphate + H2O <=> L-Galactose + Orthophosphate (R07674, EC 3.1.3.93). Catalysed by inositol-phosphate phosphatase / L-galactose 1-phosphate phosphatase: 125844882, 125856926, 125860054; inositol-phosphate phosphatase / L-galactose 1-phosphate phosphatase / histidinol-phosphatase: 125856179, 125873217.
(7) L-Galactose <=> L-Galactono-1,4-lactone. L-Galactose + NAD+ <=> L-Galactono-1,4-lactone + NADH + H+ (R07675, EC 1.1.1.316). Catalysed by L-galactose dehydrogenase: 125844747.
(8) L-Galactono-1,4-lactone <=> Ascorbate. L-Galactono-1,4-lactone + 2 Ferricytochrome c <=> Ascorbate + 2 Ferrocytochrome c + 2 H+ (R00640, EC 1.3.2.3). Catalysed by L-galactono-1,4-lactone dehydrogenase: 125866344.

Reaction sequence 15:
(1) Geranylgeranyl diphosphate <=> ent-Copalyl diphosphate (R02068, EC 5.5.1.13). Catalysed by ent-copalyl diphosphate synthase: 125869604, 125873119.
(2) ent-Copalyl diphosphate <=> ent-Kaurene. ent-Copalyl diphosphate <=> ent-Kaurene + Diphosphate (R05092, EC 4.2.3.19). Catalysed by ent-kaurene synthase: 125876304.
(3) ent-Kaurene <=> Kaur-16-en-18-ol. ent-Kaurene + [Reduced NADPH---hemoprotein reductase] + Oxygen <=> Kaur-16-en-18-ol + [Oxidized NADPH---hemoprotein reductase] + H2O (R06291, EC 1.14.14.86). Catalysed by ent-kaurene oxidase: 125855088.
(4) Kaur-16-en-18-ol <=> Kaur-16-en-18-al. Kaur-16-en-18-ol + [Reduced NADPH---hemoprotein reductase] + Oxygen <=> Kaur-16-en-18-al + [Oxidized NADPH---hemoprotein reductase] + 2 H2O (R06292, EC 1.14.14.86). Catalysed by ent-kaurene oxidase: 125855088.
(5) Kaur-16-en-18-al <=> Kaur-16-en-18-oic acid. Kaur-16-en-18-al + [Reduced NADPH---hemoprotein reductase] + Oxygen <=> Kaur-16-en-18-oic acid + [Oxidized NADPH---hemoprotein reductase] + H2O (R06293, EC 1.14.14.86). Catalysed by ent-kaurene oxidase: 125855088.
(6) Kaur-16-en-18-oic acid <=> ent-7alpha-Hydroxykaur-16-en-19-oic acid. Kaur-16-en-18-oic acid + [Reduced NADPH---hemoprotein reductase] + Oxygen <=> ent-7alpha-Hydroxykaur-16-en-19-oic acid + [Oxidized NADPH---hemoprotein reductase] + H2O (R06294, EC 1.14.14.107). Catalysed by ent-kaurenoic acid monooxygenase: 125853676.
(7) ent-7alpha-Hydroxykaur-16-en-19-oic acid <=> Gibberellin A12 aldehyde. ent-7alpha-Hydroxykaur-16-en-19-oic acid + [Reduced NADPH---hemoprotein reductase] + Oxygen <=> Gibberellin A12 aldehyde + [Oxidized NADPH---hemoprotein reductase] + 2 H2O (R06295, EC 1.14.14.107). Catalysed by ent-kaurenoic acid monooxygenase: 125853676.
(8) Gibberellin A12 aldehyde <=> Gibberellin A12. Gibberellin A12 aldehyde + [Reduced NADPH---hemoprotein reductase] + Oxygen <=> Gibberellin A12 + [Oxidized NADPH---hemoprotein reductase] + H2O (R06297, EC 1.14.14.107). Catalysed by ent-kaurenoic acid monooxygenase: 125853676.

Reaction sequence 16:
(1) Gibberellin A12 <=> Gibberellin A15 open lactone. Gibberellin A12 + 2-Oxoglutarate + Oxygen <=> Gibberellin A15 open lactone + Succinate + CO2 (R06322, EC 1.14.11.12). Catalysed by gibberellin-44 dioxygenase: 125844679, 125845159, 125861011, 125862850, 125870975, 125871024, 125874755.
(2) Gibberellin A15 open lactone <=> Gibberellin A24. Gibberellin A15 open lactone + 2-Oxoglutarate + Oxygen <=> Gibberellin A24 + Succinate + CO2 + H2O (R06323, EC 1.14.11.12). Catalysed by gibberellin-44 dioxygenase: 125844679, 125845159, 125861011, 125862850, 125870975, 125871024, 125874755.
(3) Gibberellin A24 <=> Gibberellin A9. Gibberellin A24 <=> Gibberellin A9 + CO2 (R06326, EC 1.14.11.12). Catalysed by gibberellin-44 dioxygenase: 125844679, 125845159, 125861011, 125862850, 125870975, 125871024, 125874755.
(4) Gibberellin A9 <=> Gibberellin A4. Gibberellin A9 + 2-Oxoglutarate + Oxygen <=> Gibberellin A4 + Succinate + CO2 (R06336, EC 1.14.11.15). Catalysed by gibberellin 3beta-dioxygenase: 125843349, 125847150, 125857414, 125859554, 125869017, 125874798.
(5) New starting compound: Gibberellin A53 <=> Gibberellin A44 diacid. Gibberellin A53 + 2-Oxoglutarate + Oxygen <=> Gibberellin A44 diacid + Succinate + CO2 (R05097, EC 1.14.11.12). Catalysed by gibberellin-44 dioxygenase: 125844679, 125845159, 125861011, 125862850, 125870975, 125871024, 125874755.
(6) Gibberellin A44 diacid <=> Gibberellin A19. Gibberellin A44 diacid + 2-Oxoglutarate + Oxygen <=> Gibberellin A19 + Succinate + CO2 + H2O (R03806, EC 1.14.11.12). Catalysed by gibberellin-44 dioxygenase: 125844679, 125845159, 125861011, 125862850, 125870975, 125871024, 125874755.
(7) Gibberellin A19 <=> Gibberellin A20. Gibberellin A19 + 2 2-Oxoglutarate + 2 Oxygen <=> Gibberellin A20 + 3 CO2 + 2 Succinate + H2O (R03807, EC 1.14.11.12). Catalysed by gibberellin-44 dioxygenase: 125844679, 125845159, 125861011, 125862850, 125870975, 125871024, 125874755.
(8) Gibberellin A20 <=> Gibberellin A1. Gibberellin A20 + 2-Oxoglutarate + Oxygen <=> Gibberellin A1 + Succinate + CO2 (R03009, EC 1.14.11.15). Catalysed by gibberellin 3beta-dioxygenase: 125843349, 125847150, 125857414, 125859554, 125869017, 125874798.

Reaction sequence 17:
(1) Phosphoenolpyruvate + D-Erythrose 4-phosphate <=> 2-Dehydro-3-deoxy-D-arabino-heptonate 7-phosphate. Phosphoenolpyruvate + D-Erythrose 4-phosphate + H2O <=> 2-Dehydro-3-deoxy-D-arabino-heptonate 7-phosphate + Orthophosphate (R01826, EC 2.5.1.54). Catalysed by 3-deoxy-7-phosphoheptulonate synthase: 125845197, 125851039, 125870223.
(2) 2-Dehydro-3-deoxy-D-arabino-heptonate 7-phosphate <=> 3-Dehydroquinate. 2-Dehydro-3-deoxy-D-arabino-heptonate 7-phosphate <=> 3-Dehydroquinate + Orthophosphate (R03083, EC 4.2.3.4). Catalysed by 3-dehydroquinate synthase: 125849501.
(3) 3-Dehydroquinate <=> 3-Dehydroshikimate. 3-Dehydroquinate <=> 3-Dehydroshikimate + H2O (R03084, EC 4.2.1.10). Catalysed by 3-dehydroquinate dehydratase / shikimate dehydrogenase: 125866151, 125866726, 125874535.
(4) 3-Dehydroshikimate <=> Shikimate. Shikimate + NADP+ <=> 3-Dehydroshikimate + NADPH + H+ (R02413, EC 1.1.1.25). Catalysed by 3-dehydroquinate dehydratase / shikimate dehydrogenase: 125866151, 125866726, 125874535.
(5) Shikimate <=> Shikimate 3-phosphate. ATP + Shikimate <=> ADP + Shikimate 3-phosphate (R02412, EC 2.7.1.71). Catalysed by shikimate kinase: 125856353.
(6) Shikimate 3-phosphate <=> 5-O-(1-Carboxyvinyl)-3-phosphoshikimate. Phosphoenolpyruvate + Shikimate 3-phosphate <=> Orthophosphate + 5-O-(1-Carboxyvinyl)-3-phosphoshikimate (R03460, EC 2.5.1.19). Catalysed by 3-phosphoshikimate 1-carboxyvinyltransferase: 125845015, 125869387.
(7) 5-O-(1-Carboxyvinyl)-3-phosphoshikimate <=> Chorismate. 5-O-(1-Carboxyvinyl)-3-phosphoshikimate <=> Chorismate + Orthophosphate (R01714, EC 4.2.3.5). Catalysed by chorismate synthase: 125854871, 125857013.

Reaction sequence 18 (genes listed for only part of it):
(1) Campesterol <=> 22alpha-Hydroxy-campesterol. Campesterol + Oxygen + [Reduced NADPH---hemoprotein reductase] <=> 22alpha-Hydroxy-campesterol + [Oxidized NADPH---hemoprotein reductase] + H2O (R07445, EC 1.14.14.178). Catalysed by steroid 22S-hydroxylase: 125849264; steroid 22S-hydroxylase: 125847510, 125847511, 125877193.
(2) 22alpha-Hydroxy-campesterol <=> (22S)-22-Hydroxycampest-4-en-3-one. 22alpha-Hydroxy-campesterol + [Reduced NADPH---hemoprotein reductase] + Oxygen <=> (22S)-22-Hydroxycampest-4-en-3-one + [Oxidized NADPH---hemoprotein reductase] + 2 H2O (R07446, EC 1.14.19.79). Catalysed by 3beta,22alpha-dihydroxysteroid 3-dehydrogenase: 125874177.
(3) (22S)-22-Hydroxycampest-4-en-3-one <=> 22alpha-Hydroxy-5alpha-campestan-3-one. (22S)-22-Hydroxycampest-4-en-3-one + NADPH + H+ <=> 22alpha-Hydroxy-5alpha-campestan-3-one + NADP+ (R07447, EC 1.3.1.22). Catalysed by steroid 5-alpha-reductase: 125861021, 125871591.
(4) 22alpha-Hydroxy-5alpha-campestan-3-one <=> 3-Dehydro-6-deoxoteasterone. 22alpha-Hydroxy-5alpha-campestan-3-one + [Reduced NADPH---hemoprotein reductase] + Oxygen <=> 3-Dehydro-6-deoxoteasterone + [Oxidized NADPH---hemoprotein reductase] + H2O (R07791, EC 1.14.14.147). Catalysed by 3-epi-6-deoxocathasterone 23-monooxygenase: 125849542; 3-epi-6-deoxocathasterone 23-monooxygenase: 125859968.
(5) 3-Dehydro-6-deoxoteasterone => 6-Deoxotyphasterol. Reaction R07473. No gene is listed for this step.
(6) 6-Deoxotyphasterol <=> 6-Deoxocastasterone. 6-Deoxotyphasterol + NADPH + H+ + Oxygen <=> 6-Deoxocastasterone + NADP+ + H2O (R07474, EC 1.14.-.-). Catalysed by typhasterol/6-deoxotyphasterol 2alpha-hydroxylase: 125857479.
(7) 6-Deoxocastasterone <=> 6alpha-Hydroxycastasterone. 6-Deoxocastasterone + Oxygen + [Reduced NADPH---hemoprotein reductase] <=> 6alpha-Hydroxycastasterone + H2O + [Oxidized NADPH---hemoprotein reductase] (R07450, EC 1.14.14.179). Catalysed by brassinosteroid 6-oxygenase: 125849224; brassinosteroid 6-oxygenase / brassinolide synthase: 125848344.
(8) 6alpha-Hydroxycastasterone <=> Castasterone. 6alpha-Hydroxycastasterone + Oxygen + [Reduced NADPH---hemoprotein reductase] <=> Castasterone + 2 H2O + [Oxidized NADPH---hemoprotein reductase] (R07451, EC 1.14.14.179). Catalysed by brassinosteroid 6-oxygenase: 125849224; brassinosteroid 6-oxygenase / brassinolide synthase: 125848344.

Reaction sequence 19:
(1) Acetyl-CoA <=> Acetoacetyl-CoA. 2 Acetyl-CoA <=> CoA + Acetoacetyl-CoA (R00238, EC 2.3.1.16, 2.3.1.9). Catalysed by acetyl-CoA C-acetyltransferase: 125855605, 125867885, 125877013; acetyl-CoA acyltransferase 1: 125870903, 125870928.
(2) Acetoacetyl-CoA + Acetyl-CoA <=> (S)-3-Hydroxy-3-methylglutaryl-CoA. (S)-3-Hydroxy-3-methylglutaryl-CoA + CoA <=> Acetyl-CoA + H2O + Acetoacetyl-CoA (R01978, EC 2.3.3.10). Catalysed by hydroxymethylglutaryl-CoA synthase: 125841307, 125841308, 125842368, 125863167.
(3) (S)-3-Hydroxy-3-methylglutaryl-CoA <=> (R)-Mevalonate. (R)-Mevalonate + CoA + 2 NADP+ <=> (S)-3-Hydroxy-3-methylglutaryl-CoA + 2 NADPH + 2 H+ (R02082, EC 1.1.1.34). Catalysed by hydroxymethylglutaryl-CoA reductase (NADPH): 125847643, 125849310, 125856126, 125856209, 125858547, 125862908.
(4) (R)-Mevalonate <=> (R)-5-Phosphomevalonate. ATP + (R)-Mevalonate <=> ADP + (R)-5-Phosphomevalonate (R02245, EC 2.7.1.36). Catalysed by mevalonate kinase: 125841789.
(5) (R)-5-Phosphomevalonate <=> (R)-5-Diphosphomevalonate. ATP + (R)-5-Phosphomevalonate <=> ADP + (R)-5-Diphosphomevalonate (R03245, EC 2.7.4.2). Catalysed by phosphomevalonate kinase: 125874063, 125878181.
(6) (R)-5-Diphosphomevalonate <=> Isopentenyl diphosphate. ATP + (R)-5-Diphosphomevalonate <=> ADP + Orthophosphate + Isopentenyl diphosphate + CO2 (R01121, EC 4.1.1.33). Catalysed by diphosphomevalonate decarboxylase: 125844311, 125856614.
(7) Isopentenyl diphosphate <=> Dimethylallyl diphosphate. Reaction R01123 (125855145, 125868326), as in step 8 of reaction sequence 12.

Reaction sequence 20:
(1) Chorismate <=> Anthranilate. Chorismate + Ammonia <=> Anthranilate + Pyruvate + H2O (R00985, EC 4.1.3.27). Catalysed by anthranilate synthase component I: 125852872, 125872932, 125872936, 125873951, 125873955; anthranilate synthase component II: 125850342. Alternatively: Chorismate + L-Glutamine <=> Anthranilate + Pyruvate + L-Glutamate (R00986, EC 4.1.3.27). Catalysed by anthranilate synthase component I: 125852872, 125872932, 125872936, 125873951, 125873955; anthranilate synthase component II: 125850342.
(2) Anthranilate <=> N-(5-Phospho-D-ribosyl)anthranilate. N-(5-Phospho-D-ribosyl)anthranilate + Diphosphate <=> Anthranilate + 5-Phospho-alpha-D-ribose 1-diphosphate (R01073, EC 2.4.2.18). Catalysed by anthranilate phosphoribosyltransferase: 125862275, 125872184.
(3) N-(5-Phospho-D-ribosyl)anthranilate <=> 1-(2-Carboxyphenylamino)-1-deoxy-D-ribulose 5-phosphate (R03509, EC 5.3.1.24). Catalysed by phosphoribosylanthranilate isomerase: 125848728, 125872920.
(4) 1-(2-Carboxyphenylamino)-1-deoxy-D-ribulose 5-phosphate <=> Indoleglycerol phosphate. 1-(2-Carboxyphenylamino)-1-deoxy-D-ribulose 5-phosphate <=> Indoleglycerol phosphate + CO2 + H2O (R03508, EC 4.1.1.48). Catalysed by indole-3-glycerol phosphate synthase: 125859375.
(5) Indoleglycerol phosphate <=> L-Tryptophan. L-Serine + Indoleglycerol phosphate <=> L-Tryptophan + D-Glyceraldehyde 3-phosphate + H2O (R02722, EC 4.2.1.20). Catalysed by tryptophan synthase alpha chain: 125853470; tryptophan synthase beta chain: 125865160, 125865219, 125877210; tryptophan synthase beta chain: 125862649.

Reaction sequence 21:
(1) Acetyl-CoA + Oxaloacetate <=> Citrate. Citrate + CoA <=> Acetyl-CoA + H2O + Oxaloacetate (R00351, EC 2.3.3.1). Catalysed by citrate synthase: 125868043, 125876594, 125878489.
(2) Citrate <=> cis-Aconitate. Citrate <=> cis-Aconitate + H2O (R01325, EC 4.2.1.3). Catalysed by aconitate hydratase: 125861229, 125876851.
(3) cis-Aconitate <=> Isocitrate. Isocitrate <=> cis-Aconitate + H2O (R01900, EC 4.2.1.3). Catalysed by aconitate hydratase: 125861229, 125876851.
(4) Isocitrate <=> Glyoxylate. Isocitrate <=> Succinate + Glyoxylate (R00479, EC 4.1.3.1). Catalysed by isocitrate/methylisocitrate lyase: 125875564.
(5) Acetyl-CoA + Glyoxylate <=> (S)-Malate. (S)-Malate + CoA <=> Acetyl-CoA + H2O + Glyoxylate (R00472, EC 2.3.3.9). Catalysed by malate synthase: 125860941, 125860942.
(6) (S)-Malate <=> Oxaloacetate. (S)-Malate + NAD+ <=> Oxaloacetate + NADH + H+ (R00342, EC 1.1.1.37). Catalysed by malate dehydrogenase: 125845142, 125871537; malate dehydrogenase: 125852011, 125853573, 125857623, 125869035, 125870677, 125876908.

Reaction sequence 22:
(1) L-Aspartate <=> 4-Phospho-L-aspartate. Reaction R00480 (125867284, 125844766, 125874542), as in step 1 of reaction sequence 13.
(2) 4-Phospho-L-aspartate <=> L-Aspartate 4-semialdehyde. Reaction R02291 (125868195), as in step 2 of reaction sequence 13.
(3) L-Aspartate 4-semialdehyde <=> L-Homoserine. L-Homoserine + NAD+ <=> L-Aspartate 4-semialdehyde + NADH + H+ (R01773, EC 1.1.1.3). Catalysed by bifunctional aspartokinase / homoserine dehydrogenase 1: 125844766, 125874542. Alternatively: L-Homoserine + NADP+ <=> L-Aspartate 4-semialdehyde + NADPH + H+ (R01775, EC 1.1.1.3). Catalysed by bifunctional aspartokinase / homoserine dehydrogenase 1: 125844766, 125874542.
(4) L-Homoserine <=> O-Phospho-L-homoserine. ATP + L-Homoserine <=> ADP + O-Phospho-L-homoserine (R01771, EC 2.7.1.39). Catalysed by homoserine kinase: 125854608, 125878038.
(5) O-Phospho-L-homoserine <=> L-Threonine. O-Phospho-L-homoserine + H2O <=> L-Threonine + Orthophosphate (R01466, EC 4.2.3.1). Catalysed by threonine synthase: 125857925, 125872490.

Reaction sequence 23:
(1) L-Phenylalanine <=> trans-Cinnamate. Reaction R00697 (125845819, 125857497, 125859798, 125863624, 125864552, 125864554, 125866946, 125870205, 125871461, 125871462), as in step 1 of reaction sequence 3.
(2) trans-Cinnamate <=> 4-Coumarate. Reaction R02253 (125866849, 125875133), as in step 2 of reaction sequence 3.
(3) 4-Coumarate <=> p-Coumaroyl-CoA. Reaction R01616 (125842488, 125844285, 125846484, 125857991, 125858398, 125859673, 125860422, 125862293, 125872307, 125877866), as in step 4 of reaction sequence 3.
(4) p-Coumaroyl-CoA <=> Naringenin chalcone. p-Coumaroyl-CoA + 3 Malonyl-CoA <=> Naringenin chalcone + 4 CoA + 3 CO2 (R01613, EC 2.3.1.74). Catalysed by chalcone synthase: 125851952, 125852448, 125861920, 125861921, 125861922, 125870906.
(5) Naringenin chalcone <=> Naringenin. Naringenin <=> Naringenin chalcone (R02446, EC 5.5.1.6). Catalysed by chalcone isomerase: 125866967, 125869032.

Reaction sequence 24:
(1) 9'-cis-Neoxanthin <=> Xanthoxin. 9'-cis-Neoxanthin + Oxygen <=> Xanthoxin + C25-Allenic-apo-aldehyde (R06952, EC 1.13.11.51). Catalysed by 9-cis-epoxycarotenoid dioxygenase: 125841586, 125841602, 125841603, 125852455, 125876096, 125878340.
(2) New starting compound: 9-cis-Violaxanthin <=> Xanthoxin. 9-cis-Violaxanthin + Oxygen <=> Xanthoxin + C25-Epoxy-apo-aldehyde (R06953, EC 1.13.11.51). Catalysed by 9-cis-epoxycarotenoid dioxygenase: 125841586, 125841602, 125841603, 125852455, 125876096, 125878340.
(3) Xanthoxin <=> Abscisic aldehyde. Xanthoxin + NAD+ <=> Abscisic aldehyde + NADH + H+ (R06954, EC 1.1.1.288). Catalysed by xanthoxin dehydrogenase: 125856475, 125856853.
(4) Abscisic aldehyde <=> Abscisate. Abscisic aldehyde + H2O + Oxygen <=> Abscisate + Hydrogen peroxide (R06957, EC 1.2.3.14). Catalysed by abscisic-aldehyde oxidase: 125843833, 125843835, 125843836, 125853073, 125863662, 125870232.

Reaction sequence 25:
(1) 3-Methyl-2-oxobutanoic acid + Acetyl-CoA <=> alpha-Isopropylmalate. alpha-Isopropylmalate + CoA <=> Acetyl-CoA + 3-Methyl-2-oxobutanoic acid + H2O (R01213, EC 2.3.3.13). Catalysed by 2-isopropylmalate synthase: 125842350, 125842567, 125872695.
(2) alpha-Isopropylmalate <=> (2R,3S)-3-Isopropylmalate. alpha-Isopropylmalate <=> 2-Isopropylmaleate + H2O (R03968, EC 4.2.1.33). Catalysed by 3-isopropylmalate/(R)-2-methylmalate dehydratase large subunit: 125858494; 3-isopropylmalate/(R)-2-methylmalate dehydratase small subunit: 125874062. Then: (2R,3S)-3-Isopropylmalate <=> 2-Isopropylmaleate + H2O (R04001, EC 4.2.1.33). Catalysed by 3-isopropylmalate/(R)-2-methylmalate dehydratase large subunit: 125858494; 3-isopropylmalate/(R)-2-methylmalate dehydratase small subunit: 125874062.
(3) (2R,3S)-3-Isopropylmalate => 4-Methyl-2-oxopentanoate. (2R,3S)-3-Isopropylmalate + NAD+ <=> (2S)-2-Isopropyl-3-oxosuccinate + NADH + H+ (R04426, EC 1.1.1.85). Catalysed by 3-isopropylmalate dehydrogenase: 125867651. Then: 4-Methyl-2-oxopentanoate + CO2 <=> (2S)-2-Isopropyl-3-oxosuccinate (R01652). Non-enzymatic.

Reaction sequence 26:
(1) L-Tryptophan <=> Tryptamine. L-Tryptophan <=> Tryptamine + CO2 (R00685, EC 4.1.1.105, 4.1.1.28). Catalysed by aromatic-L-amino-acid/L-tryptophan decarboxylase: 125870159, 125876172, 125876574.
(2) Tryptamine <=> Serotonin. Tryptamine + [Reduced NADPH---hemoprotein reductase] + Oxygen <=> Serotonin + [Oxidized NADPH---hemoprotein reductase] + H2O (R12659, EC 1.14.14.186). Catalysed by tryptamine 5-hydroxylase: 125870860.
(3) Serotonin <=> N-Acetylserotonin. Acetyl-CoA + Serotonin <=> CoA + N-Acetylserotonin (R02911, EC 2.3.1.87). Catalysed by aralkylamine N-acetyltransferase: 125866395, 125869265.
(4) N-Acetylserotonin <=> Melatonin. S-Adenosyl-L-methionine + N-Acetylserotonin <=> S-Adenosyl-L-homocysteine + Melatonin (R03130, EC 2.1.1.4). Catalysed by caffeic acid 3-O-methyltransferase / acetylserotonin O-methyltransferase / flavone 3'-O-methyltransferase: 125850018, 125858515, 125864991, 125872242, 125874005, 125874309, 125874334, 125874421, 125874422, 125874423, 125874424, 125874437; acetylserotonin O-methyltransferase, plant: 125849257, 125849258, 125862230, 125862231, 125862232, 125862235, 125867691.

Reaction sequence 27:
(1) Lycopene <=> delta-Carotene (R06963, EC 5.5.1.18). Catalysed by lycopene epsilon-cyclase: 125862427.
(2) delta-Carotene <=> alpha-Carotene (R06962, EC 5.5.1.19). Catalysed by lycopene beta-cyclase: 125856701, 125865518.
(3) alpha-Carotene <=> Zeinoxanthin. alpha-Carotene + 2 Reduced ferredoxin + H+ + Oxygen <=> Zeinoxanthin + 2 Oxidized ferredoxin + H2O (R07530, EC 1.14.15.24, 1.14.-.-). Catalysed by beta-carotene 3-hydroxylase: 125860654, 125875050; beta-ring hydroxylase: 125856463.
(4) Zeinoxanthin <=> Lutein. Zeinoxanthin + [Reduced NADPH---hemoprotein reductase] + Oxygen <=> Lutein + [Oxidized NADPH---hemoprotein reductase] + H2O (R07531, EC 1.14.14.158). Catalysed by carotenoid epsilon hydroxylase: 125865574.

Reaction sequence 28:
(1) Violaxanthin <=> Antheraxanthin. Violaxanthin + Ascorbate <=> Antheraxanthin + Dehydroascorbate + H2O (R07178, EC 1.23.5.1). Catalysed by violaxanthin de-epoxidase: 125856526.
(2) Antheraxanthin <=> Zeaxanthin. Antheraxanthin + Ascorbate <=> Zeaxanthin + Dehydroascorbate + H2O (R07179, EC 1.23.5.1). Catalysed by violaxanthin de-epoxidase: 125856526.
(3) Zeaxanthin <=> Antheraxanthin. Zeaxanthin + 2 Reduced ferredoxin + 2 H+ + Oxygen <=> Antheraxanthin + 2 Oxidized ferredoxin + H2O (R06946, EC 1.14.15.21). Catalysed by zeaxanthin epoxidase: 125848750.
(4) Antheraxanthin <=> Violaxanthin. Antheraxanthin + 2 Reduced ferredoxin + 2 H+ + Oxygen <=> Violaxanthin + 2 Oxidized ferredoxin + H2O (R06947, EC 1.14.15.21). Catalysed by zeaxanthin epoxidase: 125848750.

Reaction sequence 29:
(1) Lycopene <=> gamma-Carotene (R05341, EC 5.5.1.19). Catalysed by lycopene beta-cyclase: 125856701, 125865518.
(2) gamma-Carotene <=> beta-Carotene (R03824, EC 5.5.1.19). Catalysed by lycopene beta-cyclase: 125856701, 125865518.

Name of this pathway: Biosynthesis of secondary metabolites - Solanum stenotomum
KEGG pathway sstn01110
